AGORA2 Enterococcus faecalis ERV116: Galactose metabolism
Organism: Enterococcus faecalis ERV116
10 reactions and 19 genes.

1. 2-dehydro-3-deoxy-6-phosphogalactonate aldolase (DDPGALA), EC 4.1.2.21
   2-Dehydro-3-deoxy-D-galactonate 6-phosphate <=> Glyceraldehyde 3-phosphate + Pyruvate  (cytosol)
   Genes: WP_002372599.1 or HMPREF1329_RS11840
   MetaNetX MNXR55208

2. Tagatose-bisphosphate aldolase (TGBPA), EC 4.1.2.40
   D-Tagatose 1,6-biphosphate <=> Dihydroxyacetone phosphate + Glyceraldehyde 3-phosphate  (cytosol)
   Genes: HMPREF1329_RS15515 or HMPREF1329_RS13365
   MetaNetX MNXR51075

3. galactose-6-phosphate isomerase (GAL6PI), EC 5.3.1.26
   6-Phospho-D-galactose <=> D-Tagatose 6-phosphate  (cytosol)
   Genes: HMPREF1329_RS15645 or HMPREF1329_RS15640
   MetaNetX MNXR55526

4. 3-Ketolactose galactohydrolase (KLGH)
   3-Ketolactose + H2O <=> 3-Keto-beta-D-galactose + beta D-glucose  (cytosol)
   Genes: HMPREF1329_RS15505 or WP_033591986.1

5. b-galactosidase (LACZ), EC 3.2.1.23
   H2O + Lactose => D-Galactose + D-glucose  (cytosol)
   Genes: (HMPREF1329_RS15505 or WP_033591986.1) or (WP_033591986.1 or HMPREF1329_RS15505)
   MetaNetX MNXR93705

6. Galactokinase (GALK), EC 2.7.1.6
   ATP + D-Galactose => ADP + D-galactopyranose 1-phosphate + H+  (cytosol)
   Genes: HMPREF1329_RS06045 or WP_002382071.1
   MetaNetX MNXR32659

7. Galactose-1-Phosphate Uridylyltransferase (GALT), EC 2.7.7.10, 2.7.7.64
   D-galactopyranose 1-phosphate + H+ + UTP <=> Diphosphate + UDP-D-galactose(2-)  (cytosol)
   Genes: HMPREF1329_RS16210 or HMPREF1329_RS03965 or WP_002415968.1 or WP_025187501.1
   Rhea 14212; KEGG R00502; MetaNetX MNXR100014

8. UDPglucose 4-Epimerase (UDPG4E), EC 5.1.3.2
   UDPglucose <=> UDP-D-galactose(2-)  (cytosol)
   Genes: HMPREF1329_RS11715 or HMPREF1329_RS13095 or HMPREF1329_RS07715
   KEGG R00291; MetaNetX MNXR105057

9. UDPglucose-Hexose-1-Phosphate Uridylyltransferase (UGLT), EC 2.7.7.12
   D-galactopyranose 1-phosphate + UDPglucose <=> D-Glucose 1-phosphate + UDP-D-galactose(2-)  (cytosol)
   KEGG R00955; MetaNetX MNXR105090

10. UTP-Glucose-1-Phosphate Uridylyltransferase (GALU), EC 2.7.7.9
   D-Glucose 1-phosphate + H+ + UTP <=> Diphosphate + UDPglucose  (cytosol)
   Genes: WP_002357314.1 or HMPREF1329_RS15230
   MetaNetX MNXR69105